siroheme biosynthesis in Thomasclavelia ramosa DSM 1402
Subsystem of Generated by homology with MetaCyc database (JunGeng/Microbiota-D3), a genome-scale metabolic model of Thomasclavelia ramosa DSM 1402. It holds 4 reactions and 1 gene.

reaction | equation | compartment | EC | gene rule | PMID
uroporphyrinogen-III C-methyltransferase;uroporphyrin-III (C2)-methyltransferase;S-adenosyl-L-methionine:uroporphyrinogen-III C-methyltransferase;uroporphyrinogen-III (C2)-methyltransferase | S-Adenosyl-L-methionine + uroporphyrinogen-III => S-adenosyl-L-homocysteine + precorrin-1 + H+ | system | - | WP_003535208.1 | -
uroporphyrinogen-III (C7)-methyltransferase;uroporphyrin-III (C7)-methyltransferase;precorrin-1 C-methyltransferase;S-adenosyl-L-methionine:precorrin-1 C-methyltransferase | precorrin-1 + S-Adenosyl-L-methionine => S-adenosyl-L-homocysteine + precorrin-2 | system | - | WP_003535208.1 | -
precorrin-2 dehydrogenase | precorrin-2 + NAD+ => NADH + 2 H+ + sirohydrochlorin | system | 1.3.1.76 | WP_003535208.1 | -
sirohydrochlorin ferrochelatase | Fe2+ + sirohydrochlorin => 2 H+ + siroheme | system | 4.99.1.4 | WP_003535208.1 | -